Transport in Pseudoflavonifractor capillosus
Subsystem of 106588.0 (lanl/friendlyNets), a genome-scale metabolic model of Pseudoflavonifractor capillosus. It holds 84 reactions and 97 genes.
The model file names no subsystems; reactions are grouped by the subsystem or pathway that their identifiers have in BiGG, VMH, KEGG or MetaCyc, so a group may be only a fragment of its pathway.

- H+ [extracellular space] + Fumarate [extracellular space] <-> Fumarate [cytosol] + H+ [cytosol]. Transport of dicarboxylates, extracellular (EC 2.A.56.-.-), encoded by MBM6679777.1 or MBM6679930.1 or MBM6679950.1 or MBM6679850.1.
- Galactose [extracellular space] + H2O [cytosol] + ATP [cytosol] -> Galactose [cytosol] + ADP [cytosol] + Phosphate [cytosol] + H+ [cytosol]. D-galactose transport via ABC system, encoded by MBM6679326.1 or MBM6679327.1 or MBM6679325.1.
- Succinate [extracellular space] + H+ [extracellular space] <-> Succinate [cytosol] + H+ [cytosol]. Transport of succinate, extracellular (EC 2.A.56.-.-), encoded by MBM6679777.1 or MBM6679930.1 or MBM6679950.1 or MBM6679850.1.
- Pb [cytosol] + H2O [cytosol] + ATP [cytosol] -> Pb [extracellular space] + ADP [cytosol] + Phosphate [cytosol] + H+ [cytosol]. Lead (Pb+2) ABC transporter, encoded by MBM6679463.1 or MBM6679817.1 or MBM6681748.1 or MBM6680791.1 or MBM6681759.1.
- PPi [cytosol] + H+ [cytosol] -> PPi [extracellular space] + H+ [extracellular space]. phosphate ABC transporter permease protein, encoded by MBM6679453.1 or MBM6681318.1 or MBM6682263.1.
- Salicin [extracellular space] + Phosphoenolpyruvate [cytosol] <-> Salicin-6P [cytosol] + Pyruvate [cytosol]. salicin transport via PEP:Pyr PTS, encoded by MBM6680257.1 or MBM6681459.1.
- GLUM [extracellular space] + Phosphoenolpyruvate [cytosol] <-> D-Glucosamine phosphate [cytosol] + Pyruvate [cytosol]. D-glucosamine transport via PEP:Pyr PTS, encoded by MBM6680257.1 or MBM6681459.1.
- D-Fructose [extracellular space] + Phosphoenolpyruvate [cytosol] <-> D-fructose-1-phosphate [cytosol] + Pyruvate [cytosol]. D-fructose transport via PEP:Pyr PTS, encoded by MBM6680257.1 or MBM6681459.1.
- D-Mannitol [extracellular space] + Phosphoenolpyruvate [cytosol] <-> D-mannitol-1-phosphate [cytosol] + Pyruvate [cytosol]. mannitol transport via PEP:Pyr PTS, encoded by MBM6680257.1 or MBM6681459.1.
- Maltose [extracellular space] + Phosphoenolpyruvate [cytosol] <-> maltose-6-phosphate [cytosol] + Pyruvate [cytosol]. maltose transport via PEP:Pyr PTS, encoded by MBM6680257.1 or MBM6681459.1.
- Sucrose [extracellular space] + Phosphoenolpyruvate [cytosol] <-> 6-Phosphosucrose [cytosol] + Pyruvate [cytosol]. sucrose transport via PEP:Pyr PTS, encoded by MBM6680257.1 or MBM6681459.1.
- Dulcose [extracellular space] + Phosphoenolpyruvate [cytosol] <-> Galactitol 1-phosphate [cytosol] + Pyruvate [cytosol]. Galactitol transport via PEP:Pyr PTS, encoded by MBM6680257.1 or MBM6681459.1.
- N-Acetyl-D-glucosamine [extracellular space] + Phosphoenolpyruvate [cytosol] <-> Pyruvate [cytosol] + N-Acetyl-D-glucosamine 6-phosphate [cytosol]. N-Acetyl-D-glucosamine transport via PEP:Pyr PTS, encoded by MBM6680257.1 or MBM6681459.1.
- Ursin [extracellular space] + Phosphoenolpyruvate [cytosol] <-> Arbutin-6P [cytosol] + Pyruvate [cytosol]. arbutin transport via PEP:Pyr PTS, encoded by MBM6680257.1 or MBM6681459.1.
- Sorbitol [extracellular space] + Phosphoenolpyruvate [cytosol] <-> Sorbitol 6-phosphate [cytosol] + Pyruvate [cytosol]. D-sorbitol transport via PEP:Pyr PTS (periplasm), encoded by MBM6680257.1 or MBM6681459.1.
- D-Mannose [extracellular space] + Phosphoenolpyruvate [cytosol] <-> D-mannose-6-phosphate [cytosol] + Pyruvate [cytosol]. D-mannose transport via PEP:Pyr PTS, encoded by MBM6680257.1 or MBM6681459.1.
- D-Glucose [extracellular space] + Phosphoenolpyruvate [cytosol] <-> Pyruvate [cytosol] + D-glucose-6-phosphate [cytosol]. D-glucose transport via PEP:Pyr PTS, encoded by MBM6680258.1 or MBM6681460.1 or MBM6680257.1 or MBM6681459.1.
- TRHL [extracellular space] + Phosphoenolpyruvate [cytosol] <-> Pyruvate [cytosol] + Trehalose 6-phosphate [cytosol]. trehalose transport via PEP:Pyr PTS, encoded by MBM6680260.1 or MBM6680260.1 or MBM6680257.1 or MBM6681459.1.
- L-Proline [extracellular space] + Na+ [extracellular space] <-> L-Proline [cytosol] + Na+ [cytosol]. Na+/Proline-L symporter, encoded by MBM6681886.1.
- Cd2+ [cytosol] + H2O [cytosol] + ATP [cytosol] -> Cd2+ [extracellular space] + ADP [cytosol] + Phosphate [cytosol] + H+ [cytosol]. Cadmium-translocating P-type ATPase (EC 3.6.3.3, 3.6.3.46, 3.A.3.-.-), encoded by MBM6679463.1 or MBM6679817.1 or MBM6681748.1 or MBM6680791.1 or MBM6681759.1.
- Cbl [extracellular space] + H2O [cytosol] + ATP [cytosol] -> Cbl [cytosol] + ADP [cytosol] + Phosphate [cytosol] + H+ [cytosol]. Cob(1)alamin transport via ABC system (periplasm) (EC 3.6.3.33), encoded by MBM6680583.1 or MBM6680584.1 or MBM6680694.1 or MBM6680693.1.
- L-Glutamate [extracellular space] + Na+ [extracellular space] <-> L-Glutamate [cytosol] + Na+ [cytosol]. Na+/glutamate symport, encoded by MBM6679827.1 or MBM6681160.1 or MBM6681310.1 or MBM6679887.1 or MBM6681690.1.
- L-Glutamate [extracellular space] + H+ [extracellular space] <-> L-Glutamate [cytosol] + H+ [cytosol]. GLUt2, encoded by MBM6681310.1 or MBM6679887.1.
- L-Leucine [extracellular space] + H2O [cytosol] + ATP [cytosol] -> L-Leucine [cytosol] + ADP [cytosol] + Phosphate [cytosol] + H+ [cytosol]. nonpolar-amino-acid-transporting ATPase (EC 3.6.3.22), encoded by MBM6681380.1 or MBM6681495.1 or MBM6681384.1 or MBM6681491.1 or MBM6681382.1 or MBM6681493.1 or MBM6681383.1 or MBM6681492.1 or MBM6681494.1 or MBM6681381.1.
- chromate [cytosol] + H+ [extracellular space] <-> chromate [extracellular space] + H+ [cytosol]. chromate transport out via proton antiport (EC 2.A.51.-.-), encoded by MBM6679802.1.
- Cys-Gly [extracellular space] + H2O [cytosol] + ATP [cytosol] -> Cys-Gly [cytosol] + ADP [cytosol] + Phosphate [cytosol] + H+ [cytosol]. oligopeptide-transporting ATPase (EC 3.6.3.23, 3.A.1.5.-), encoded by MBM6681638.1 or MBM6681637.1.
- NH3 [extracellular space] <-> NH3 [cytosol]. Ammonia transport via diffusion, encoded by MBM6679517.1.
- L-Arginine [extracellular space] + Ornithine [cytosol] <-> Ornithine [extracellular space] + L-Arginine [cytosol]. arginine/ornithine antiporter (periplasm), encoded by MBM6680342.1 or MBM6680121.1 or MBM6682022.1.
- Ni2+ [extracellular space] + H2O [cytosol] + ATP [cytosol] -> Ni2+ [cytosol] + ADP [cytosol] + Phosphate [cytosol] + H+ [cytosol]. nickel transport via ABC system (EC 3.6.3.24, 7.2.2.i), encoded by MBM6680715.1 or MBM6680716.1 or MBM6680714.1 or MBM6681949.1 or MBM6680717.1.
- K+ [extracellular space] + H+ [extracellular space] <-> K+ [cytosol] + H+ [cytosol]. potassium irreversible transport via proton symporter (EC 2.A.37.-.-), encoded by MBM6681463.1 or MBM6681464.1 or MBM6681465.1.
- Phosphate [extracellular space] + H2O [cytosol] + ATP [cytosol] -> ADP [cytosol] + 2 Phosphate [cytosol] + H+ [cytosol]. phosphate-transporting ATPase (EC 3.6.3.27, 3.A.1.7.-, 7.3.2.1), encoded by MBM6682043.1 or MBM6681591.1 or MBM6681661.1 or MBM6681302.1 or MBM6680854.1 or MBM6681442.1 or MBM6681590.1 or MBM6681589.1 or MBM6681588.1.
- Citrate [extracellular space] + H+ [extracellular space] <-> Citrate [cytosol] + H+ [cytosol]. Transport of citrate, extracellular (EC 2.A.1.6.-), encoded by MBM6681767.1 or MBM6681107.1.
- Spermidine [extracellular space] + H2O [cytosol] + ATP [cytosol] -> Spermidine [cytosol] + ADP [cytosol] + Phosphate [cytosol] + H+ [cytosol]. spermidine transport via ABC system (EC 3.6.3.31), encoded by MBM6679214.1 or MBM6679212.1 or MBM6680671.1 or MBM6679215.1 or MBM6679213.1.
- L-Aspartate [extracellular space] + H+ [extracellular space] <-> L-Aspartate [cytosol] + H+ [cytosol]. Aspartate-H+ symport, encoded by MBM6681310.1 or MBM6679887.1.
- L-Alanine [extracellular space] + H+ [extracellular space] <-> L-Alanine [cytosol] + H+ [cytosol]. L-alanine transport in via proton symport, encoded by MBM6679284.1 or MBM6681305.1.
- L-Alanine [extracellular space] + Na+ [extracellular space] <-> L-Alanine [cytosol] + Na+ [cytosol]. Alanine-Sodium symporter, encoded by MBM6679284.1 or MBM6681305.1.
- Gly-Cys [extracellular space] + H2O [cytosol] + ATP [cytosol] -> ADP [cytosol] + Phosphate [cytosol] + H+ [cytosol] + Gly-Cys [cytosol]. Gly-Cys ABC transporters (EC 3.A.1.5.-), encoded by MBM6681640.1 or MBM6681641.1.
- Putrescine [extracellular space] + H2O [cytosol] + ATP [cytosol] -> Putrescine [cytosol] + ADP [cytosol] + Phosphate [cytosol] + H+ [cytosol]. putrescine transport via ABC system (EC 3.6.3.31), encoded by MBM6679214.1 or MBM6679212.1 or MBM6680671.1 or MBM6679215.1 or MBM6679213.1.
- NADH [cytosol] + 4.5 H+ [cytosol] + Ubiquinone-8 [cytosol] <-> NAD [cytosol] + 3.5 H+ [extracellular space] + Ubiquinol-8 [cytosol]. NADH dehydrogenase (ubiquinone-8 & 3.5 protons) (EC 1.6.5.3), encoded by MBM6680403.1 and MBM6680402.1.
- Riboflavin [extracellular space] + H+ [extracellular space] <-> H+ [cytosol] + Riboflavin [cytosol]. riboflavin transport in via proton symport, encoded by MBM6681792.1.
- L-Arabinose [extracellular space] + H2O [cytosol] + ATP [cytosol] -> ADP [cytosol] + Phosphate [cytosol] + H+ [cytosol] + L-Arabinose [cytosol]. L-arabinose transport via ABC system, encoded by MBM6681335.1 or MBM6681336.1 or MBM6681334.1.
- Vitamin B12r [extracellular space] + H2O [cytosol] + ATP [cytosol] -> Vitamin B12r [cytosol] + ADP [cytosol] + Phosphate [cytosol] + H+ [cytosol]. ATP phosphohydrolase (vitamin B12-importing) (EC 3.6.3.33), encoded by MBM6680693.1.
- D-Alanine [extracellular space] + H+ [extracellular space] <-> H+ [cytosol] + D-Alanine [cytosol]. D-alanine transport via proton symport (EC 2.A.3.1.-), encoded by MBM6679284.1 or MBM6681305.1.
- Glycine [extracellular space] + Na+ [extracellular space] <-> Glycine [cytosol] + Na+ [cytosol]. glycine transport in via sodium symport (periplasm), encoded by MBM6681018.1.
- Fe2+ [cytosol] <-> Fe2+ [extracellular space]. iron (II) transport via diffusion (extracellular to periplasm), encoded by MBM6679683.1 or MBM6680593.1.
- Phosphate [cytosol] + H+ [cytosol] -> Phosphate [extracellular space] + H+ [extracellular space]. Inorganic phosphate transporter (EC 2.A.20.-.-), encoded by MBM6679453.1 or MBM6681318.1 or MBM6682263.1.
- Formate [extracellular space] + H+ [extracellular space] <-> Formate [cytosol] + H+ [cytosol]. formate transport in via proton symport, encoded by MBM6681727.1.
- H+ [cytosol] + Na+ [extracellular space] <-> H+ [extracellular space] + Na+ [cytosol]. Proton sodium antiport, encoded by MBM6681836.1 or MBM6681259.1 or MBM6680405.1 or (MBM6679433.1 and (MBM6681836.1 or MBM6681259.1)).
- Co2+ [cytosol] <-> Co2+ [extracellular space]. cobalt (Co+2) transport via diffusion (extracellular to periplasm), encoded by MBM6681776.1.
- Hg2+ [cytosol] + H2O [cytosol] + ATP [cytosol] -> Hg2+ [extracellular space] + ADP [cytosol] + Phosphate [cytosol] + H+ [cytosol]. Mercury (Hg+2) ABC transporter (periplasm), encoded by MBM6679463.1 or MBM6679817.1 or MBM6681748.1 or MBM6680791.1 or MBM6681759.1.
- Phosphate [extracellular space] + 3 Na+ [extracellular space] <-> Phosphate [cytosol] + 3 Na+ [cytosol]. phosphate transport in/out via three Na+ symporter (EC 2.A.58.-.-), encoded by MBM6679810.1.
- L-Isoleucine [extracellular space] + H2O [cytosol] + ATP [cytosol] -> ADP [cytosol] + Phosphate [cytosol] + H+ [cytosol] + L-Isoleucine [cytosol]. nonpolar-amino-acid-transporting ATPase (EC 3.6.3.22), encoded by MBM6681380.1 or MBM6681495.1 or MBM6681384.1 or MBM6681491.1 or MBM6681382.1 or MBM6681493.1 or MBM6681383.1 or MBM6681492.1 or MBM6681494.1 or MBM6681381.1.
- BIOT [extracellular space] + H2O [cytosol] + ATP [cytosol] -> ADP [cytosol] + Phosphate [cytosol] + H+ [cytosol] + BIOT [cytosol]. Biotin ABC transporter, encoded by MBM6680245.1.
- Vitamin B12 [extracellular space] + H2O [cytosol] + ATP [cytosol] -> Vitamin B12 [cytosol] + ADP [cytosol] + Phosphate [cytosol] + H+ [cytosol]. Vitamin ABC transport, encoded by MBM6680583.1 or MBM6680693.1 or MBM6680584.1 or MBM6680694.1.
- Uracil [extracellular space] + H+ [extracellular space] <-> H+ [cytosol] + Uracil [cytosol]. Uracil permease (EC 2.A.40.-.-), encoded by MBM6679497.1.
- L-Valine [extracellular space] + H2O [cytosol] + ATP [cytosol] -> ADP [cytosol] + Phosphate [cytosol] + H+ [cytosol] + L-Valine [cytosol]. nonpolar-amino-acid-transporting ATPase (EC 3.6.3.22), encoded by MBM6681380.1 or MBM6681495.1 or MBM6681384.1 or MBM6681491.1 or MBM6681382.1 or MBM6681493.1 or MBM6681383.1 or MBM6681492.1 or MBM6681494.1 or MBM6681381.1.
- L-Lysine [cytosol] + H+ [extracellular space] <-> L-Lysine [extracellular space] + H+ [cytosol]. L-lysine transport out via proton antiport reversible, encoded by MBM6680560.1.
- Ciliatine [extracellular space] + H2O [cytosol] + ATP [cytosol] -> ADP [cytosol] + Phosphate [cytosol] + H+ [cytosol] + Ciliatine [cytosol]. 2-Aminoethylphosphonate transport via ABC system, encoded by MBM6679785.1 or MBM6679786.1 or MBM6679787.1.
- Calomide [extracellular space] + H2O [cytosol] + ATP [cytosol] -> ADP [cytosol] + Phosphate [cytosol] + H+ [cytosol] + Calomide [cytosol]. Adenosylcobalamin transport via ABC system (periplasm) (EC 3.6.3.33), encoded by MBM6680693.1 or MBM6680584.1 or MBM6680694.1 or MBM6680583.1.
- Ala-Ala [extracellular space] + H2O [cytosol] + ATP [cytosol] -> ADP [cytosol] + Phosphate [cytosol] + H+ [cytosol] + Ala-Ala [cytosol]. D-alanyl-D-alanine (DalaDala) transport via ABC system (periplasm) (EC 3.6.3.23), encoded by MBM6681638.1 or MBM6681637.1.
- H2O [cytosol] -> H2O [extracellular space]. H2Ot5, no gene assigned.
- fe3 [extracellular space] + H2O [cytosol] + ATP [cytosol] -> fe3 [cytosol] + ADP [cytosol] + Phosphate [cytosol] + H+ [cytosol]. ATP phosphohydrolase (ferric-ion-transporting) (EC 3.6.3.30, 7.2.2.e), no gene assigned.
- O2 [extracellular space] <-> O2 [cytosol]. O2 transport via diffusion, no gene assigned.
- CO2 [extracellular space] <-> CO2 [cytosol]. CO2 transporter via diffusion, no gene assigned.
- Ca2+ [extracellular space] + H+ [cytosol] -> Ca2+ [cytosol] + H+ [extracellular space]. calcium transport in/out via proton antiporter (EC 2.A.19.-.-), no gene assigned.
- 7-8-Diaminononanoate [cytosol] + H+ [cytosol] -> H+ [extracellular space] + 7-8-Diaminononanoate [extracellular space]. Transport of 7,8-diaminononanoate, extracellular, no gene assigned.
- S-Adenosyl-L-methionine [extracellular space] + H+ [extracellular space] -> S-Adenosyl-L-methionine [cytosol] + H+ [cytosol]. S-adenosylmethionine permease SAM3, no gene assigned.
- 2 H+ [extracellular space] + Dephospho-CoA [extracellular space] -> 2 H+ [cytosol] + Dephospho-CoA [cytosol]. Dephospho-CoA transporter, no gene assigned.
- H2O [cytosol] + ATP [cytosol] + Heme [extracellular space] -> ADP [cytosol] + Phosphate [cytosol] + Heme [cytosol] + H+ [cytosol]. Heme transport via ABC system, no gene assigned.
- H+ [extracellular space] + Thiamin [extracellular space] -> H+ [cytosol] + Thiamin [cytosol]. Thiamine transporter, no gene assigned.
- Zn2+ [extracellular space] + H+ [cytosol] + K+ [cytosol] -> Zn2+ [cytosol] + H+ [extracellular space] + K+ [extracellular space]. ZN2t4, no gene assigned.
- NADP [extracellular space] -> NADP [cytosol]. NADP transporter, no gene assigned.
- Mn2+ [extracellular space] + H+ [extracellular space] -> Mn2+ [cytosol] + H+ [cytosol]. manganese transport in via proton symport (EC 2.A.55.-.-), no gene assigned.
- H+ [extracellular space] + Folate [extracellular space] -> H+ [cytosol] + Folate [cytosol]. folate transport via proton simport, no gene assigned.
- 1,2-Diacyl-sn-glycerol dioctadecanoyl [extracellular space] -> 1,2-Diacyl-sn-glycerol dioctadecanoyl [cytosol]. 1,2 diacylglycerol transport via flipping (periplasm to cytoplasm, n-C18:0), no gene assigned.
- H+ [cytosol] + 2 Cl- [extracellular space] -> H+ [extracellular space] + 2 Cl- [cytosol]. Chloride/proton antiport, no gene assigned.
- H+ [cytosol] + fe3 [extracellular space] -> H+ [extracellular space] + fe3 [cytosol]. TRANS-RXNBWI-115525, no gene assigned.
- Cu2+ [extracellular space] + H2O [cytosol] + ATP [cytosol] -> Cu2+ [cytosol] + ADP [cytosol] + Phosphate [cytosol] + H+ [cytosol]. Copper transport via ABC system, encoded by MBM6679463.1 or MBM6679817.1 or MBM6681748.1 or MBM6680791.1 or MBM6681759.1.
- H2O [cytosol] + ATP [cytosol] + Cu2+ [cytosol] -> ADP [cytosol] + Phosphate [cytosol] + Cu2+ [extracellular space] + H+ [cytosol]. Copper-transporting ATPase (EC 3.6.3.-, 3.6.3.4, 3.A.3.-.-), encoded by MBM6679463.1 or MBM6679817.1 or MBM6681748.1 or MBM6680791.1 or MBM6681759.1.
- Mg [cytosol] <-> Mg [extracellular space]. magnesium transport in/out via permease (no H+) (EC 1.A.35.-.-), encoded by MBM6681776.1.
- H2O [cytosol] + ATP [cytosol] + Mg [extracellular space] -> ADP [cytosol] + Phosphate [cytosol] + H+ [cytosol] + Mg [cytosol]. Mg2+-importing ATPase (EC 3.6.3.2, 7.2.2.m), no gene assigned.
- 2 H+ [cytosol] + Mg [extracellular space] -> 2 H+ [extracellular space] + Mg [cytosol]. magnesium (Mg+2) transport in/out via proton antiport (periplasm), no gene assigned.
- cytochrome-aa-red [cytosol] + 0.5 O2 [cytosol] + 4 H+ [cytosol] -> cytochrome-aa-ox [cytosol] + H2O [cytosol] + 2 H+ [extracellular space]. cytochrome-aa oxidase (2 protons translocated), no gene assigned.
- Menaquinol 8 [cytosol] + cytochrome-aa-ox [cytosol] -> 2 H+ [extracellular space] + Menaquinone 8 [cytosol] + cytochrome-aa-red [cytosol]. cytochrome-aa reductase (menaquinol: 2 protons), no gene assigned.